AGORA2 Streptococcus mutans G123: Histidine metabolism
Organism: Streptococcus mutans G123
15 reactions and 17 genes.

1. ATP phosphoribosyltransferase, EC 2.4.2.17
   ATP + 5-Phospho-alpha-D-ribose 1-diphosphate => Diphosphate + 1-(5-Phosphoribosyl)-ATP  (cytosol)
   Genes: 857134.3.637_1.peg or 857134.3.638_2.peg

2. phosphoribosyl-ATP pyrophosphatase, EC 3.6.1.31
   H2O + 1-(5-Phosphoribosyl)-ATP => H+ + Diphosphate + 1-(5-Phosphoribosyl)-AMP  (cytosol)
   Genes: 857134.3.626_4.peg

3. phosphoribosyl-AMP cyclohydrolase, EC 3.5.4.19
   H2O + 1-(5-Phosphoribosyl)-AMP => 1-(5-Phosphoribosyl)-5-[(5-phosphoribosylamino)methylideneamino]imidazole-4-carboxamide  (cytosol)
   Genes: 857134.3.629_5.peg

4. 1-(5-phosphoribosyl)-5-[(5-phosphoribosylamino)methylideneamino)imidazole-4-carboxamide isomerase, EC 5.3.1.16
   1-(5-Phosphoribosyl)-5-[(5-phosphoribosylamino)methylideneamino]imidazole-4-carboxamide <=> 5-[(5-phospho-1-deoxyribulos-1-ylamino)methylideneamino]-1-(5-phosphoribosyl)imidazole-4-carboxamide  (cytosol)
   Genes: 857134.3.631_6.peg

5. Imidazole-glycerol-3-phosphate synthase, EC 2.4.2.-
   L-glutamine + 5-[(5-phospho-1-deoxyribulos-1-ylamino)methylideneamino]-1-(5-phosphoribosyl)imidazole-4-carboxamide => 5-Amino-1-(5-Phospho-D-ribosyl)imidazole-4-carboxamide + D-erythro-1-(Imidazol-4-yl)glycerol 3-phosphate + L-glutamate + H+  (cytosol)
   Genes: 857134.3.632_7.peg

6. imidazoleglycerol-phosphate dehydratase, EC 4.2.1.19
   D-erythro-1-(Imidazol-4-yl)glycerol 3-phosphate => H2O + 3-(Imidazol-4-yl)-2-oxopropyl phosphate  (cytosol)
   Genes: 857134.3.634_8.peg

7. Histidinol-phosphate aminotransferase (EC 2.6.1.9)
   2-Oxoglutarate + L-Histidinol phosphate <=> L-glutamate + 3-(Imidazol-4-yl)-2-oxopropyl phosphate  (cytosol)
   Genes: 857134.3.639_9.peg

8. formimidoylglutamase, EC 3.5.3.8
   N-Formimidoyl-L-glutamate + H2O + H+ => Formamide + L-glutamate  (cytosol)
   Genes: SMU61_RS03865

9. histidinol-phosphatase, EC 3.1.3.15
   H2O + L-Histidinol phosphate => L-Histidinol + phosphate  (cytosol)
   Genes: 857134.3.456_11.peg

10. histidinol dehydrogenase, EC 1.1.1.23
   H2O + L-Histidinol + 2 NAD+ => 3 H+ + L-histidine + 2 NADH  (cytosol)
   Genes: 857134.3.636_15.peg

11. Histidine Decarboxylase, EC 4.1.1.22, 4.1.1.28
   H+ + L-histidine => CO2 + Histamine  (cytosol)
   Genes: SMU61_RS04560 or WP_002277882.1

12. L-histidinol:NAD+ oxidoreductase
   L-Histidinol + NAD+ <=> H+ + L-Histidinal + NADH  (cytosol)
   Genes: (SMU61_RS06375 or WP_002283132.1) or (WP_002283132.1 or SMU61_RS06375)

13. L-histidinal:NAD+ oxidoreductase
   H2O + L-Histidinal + NAD+ => 2 H+ + L-histidine + NADH  (cytosol)
   Genes: (WP_002283132.1 or SMU61_RS06375) or (WP_002283132.1 or SMU61_RS06375)

14. iad[c] amidohydrolase, EC 3.5.1.4
   H2O + Indole-3-acetamide => indole-3-acetate + Ammonium  (cytosol)
   Genes: SMU61_RS07895

15. N-Formyl-L-aspartate amidohydrolase
   H2O + N-Formyl-L-aspartate <=> L-aspartate + Formate  (cytosol)
   Genes: SMU61_RS05575

Genes: 857134.3.637_1.peg, 857134.3.638_2.peg, SMU61_RS03865, SMU61_RS04560, WP_002277882.1, 857134.3.636_15.peg, SMU61_RS06375, WP_002283132.1, 857134.3.456_11.peg, 857134.3.639_9.peg, 857134.3.632_7.peg, 857134.3.634_8.peg, SMU61_RS07895, SMU61_RS05575, 857134.3.629_5.peg, 857134.3.626_4.peg, 857134.3.631_6.peg